# Cardiolipin Biosynthesis CL(a-13:0/18:2(9Z,11Z)/i-24:0/a-25:0) (SMP0043631, PW044535)

Organism: Homo sapiens
Category: Disease

## Steps
1. NADH + Dihydroxyacetone phosphate + Hydrogen Ion => NAD + Glycerol 3-phosphate; enzyme: Glycerol-3-phosphate dehydrogenase [NAD(+)], cytoplasmic (GPD1)
2. Anteisotridecanoyl-CoA + Glycerol 3-phosphate => Coenzyme A + LPA(a-13:0/0:0); enzyme: Glycerol-3-phosphate acyltransferase 1, mitochondrial (GPAM)
3. LPA(a-13:0/0:0) + (9Z,11Z)-Octadecadienoyl-CoA => Coenzyme A + PA(a-13:0/18:2(9Z,11Z)); enzyme: 1-acyl-sn-glycerol-3-phosphate acyltransferase epsilon (AGPAT5)
4. Cytidine triphosphate + PA(a-13:0/18:2(9Z,11Z)) => CDP-DG(a-13:0/18:2(9Z,11Z)) + Pyrophosphate; enzyme: Phosphatidate cytidylyltransferase 2 (CDS2); EC 2.7.7.41
5. CDP-DG(a-13:0/18:2(9Z,11Z)) + Glycerol 3-phosphate => Cytidine monophosphate + PGP(a-13:0/18:2(9Z,11Z)); enzyme: CDP-diacylglycerol--glycerol-3-phosphate 3-phosphatidyltransferase, mitochondrial (PGS1); EC 2.7.8.5
6. Water + PGP(a-13:0/18:2(9Z,11Z)) => PG(a-13:0/18:2(9Z,11Z)) + Phosphate; enzyme: Phosphatidylglycerophosphatase and protein-tyrosine phosphatase 1 (PTPMT1)
7. PG(a-13:0/18:2(9Z,11Z)) + CDP-DG(i-24:0/a-25:0) => Cytidine monophosphate + CL(a-13:0/18:2(9Z,11Z)/i-24:0/a-25:0); enzyme: Cardiolipin synthase (CRLS1)

## Linked pathways
Glycolysis via Dihydroxyacetone phosphate

## Proteins
Phosphatidate cytidylyltransferase 2 (CDS2, O95674); Cardiolipin synthase (CRLS1, Q9UJA2); CDP-diacylglycerol--glycerol-3-phosphate 3-phosphatidyltransferase, mitochondrial (PGS1, Q32NB8); Glycerol-3-phosphate acyltransferase 1, mitochondrial (GPAM, Q9HCL2); Glycerol-3-phosphate dehydrogenase [NAD(+)], cytoplasmic (GPD1, P21695); Phosphatidylglycerophosphatase and protein-tyrosine phosphatase 1 (PTPMT1, Q8WUK0); 1-acyl-sn-glycerol-3-phosphate acyltransferase epsilon (AGPAT5, Q9NUQ2)

## Metabolites
(9Z,11Z)-Octadecadienoyl-CoA; Anteisotridecanoyl-CoA; CDP-DG(a-13:0/18:2(9Z,11Z)); CDP-DG(i-24:0/a-25:0); CL(a-13:0/18:2(9Z,11Z)/i-24:0/a-25:0); Coenzyme A; Cytidine monophosphate; Cytidine triphosphate; Dihydroxyacetone phosphate; Glycerol 3-phosphate; Hydrogen Ion; LPA(a-13:0/0:0); NAD; NADH; PA(a-13:0/18:2(9Z,11Z)); PG(a-13:0/18:2(9Z,11Z)); PGP(a-13:0/18:2(9Z,11Z)); Phosphate; Pyrophosphate; Water

## Summary
Cardiolipin (CL) is an important component of the inner mitochondrial membrane where it constitutes about 20% of the total lipid composition. It is essential for the optimal function of numerous enzymes that are involved in mitochondrial energy metabolism. (Wikipedia) Cardiolipin biosynthesis occurs mainly in the mitochondria, but there also exists an alternative synthesis route for CDP-diacylglycerol that takes place in the endoplasmic reticulum. This second route may supplement this pathway. All membrane-localized enzymes are coloured dark green in the image. First, dihydroxyacetone phosphate (or glycerone phosphate) from glycolysis is used by the cytosolic enzyme glycerol-3-phosphate dehydrogenase [NAD(+)] to synthesize sn-glycerol 3-phosphate. Second, the mitochondrial outer membrane enzyme glycerol-3-phosphate acyltransferase esterifies an acyl-group to the sn-1 position of sn-glycerol 3-phosphate to form 1-acyl-sn-glycerol 3-phosphate (lysophosphatidic acid or LPA). Third, the enzyme 1-acyl-sn-glycerol-3-phosphate acyltransferase converts LPA into phosphatidic acid (PA or 1,2-diacyl-sn-glycerol 3-phosphate) by esterifying an acyl-group to the sn-2 position of the glycerol backbone. PA is then transferred to the inner mitochondrial membrane to continue cardiolipin synthesis. Fourth, magnesium-dependent phosphatidate cytidylyltransferase catalyzes the conversion of PA into CDP-diacylglycerol. Fifth, CDP-diacylglycerol--glycerol-3-phosphate 3-phosphatidyltransferase synthesizes phosphatidylglycerophosphate (PGP). Sixth, phosphatidylglycerophosphatase and protein-tyrosine phosphatase dephosphorylates PGP to form phosphatidylglycerol (PG). Last, cardiolipin synthase catalyzes the synthesis of cardiolipin by transferring a phosphatidyl group from a second CDP-diacylglycerol to PG. It requires a divalent metal cation cofactor. Newly synthesized cardiolipins undergo remodeling, a process carried out by the enzyme tafazzin. A mutated tafazzin gene disrupts this post-synthetic remodeling and causes Barth syndrome (BTHS), an X-linked human disease (PMID: 16973164). BTHS patients seem to lack acyl specificity and consequently, many potential cardiolipin species can exist (PMID: 16226238).

## References
PMID 16678169, PMID 21173190, PMID 22409430, PMID 18238778, PMID 16460752, PMID 24549054, PMID 7772607, PMID 14702039, PMID 17974005